One subsystem of AGORA2 Bifidobacterium breve MCC 1114, a genome-scale metabolic model of Bifidobacterium breve MCC 1114, version 2.01: 7 reactions.

1. Glycochenodeoxycholate hydrolysis by bile salt hydrolase (EC 3.5.1.24)
   glycochenodeoxycholate + H2O → chenodeoxycholate + Glycine + H+  (extracellular space)

2. Glycocholate hydrolysis by bile salt hydrolase (EC 3.5.1.24)
   glycocholate + H2O → Cholate + Glycine + H+  (extracellular space)

3. Glycodeoxycholate hydrolysis by bile salt hydrolase (EC 3.5.1.24)
   Glycodeoxycholic Acid + H2O → deoxycholic acid + Glycine + H+  (extracellular space)

4. Taurochenodeoxycholate hydrolysis by bile salt hydrolase (EC 3.5.1.24, EC 3.5.1.74)
   H2O + taurochenodeoxycholate → chenodeoxycholate + H+ + Taurine  (extracellular space)

5. Taurocholate hydrolysis by bile salt hydrolase (EC 3.5.1.24)
   H2O + taurocholate → Cholate + H+ + Taurine  (extracellular space)

6. Taurodeoxycholate hydrolysis by bile salt hydrolase (EC 3.5.1.24)
   H2O + Taurodeoxycholic acid → deoxycholic acid + Taurine  (extracellular space)

7. Taurolithocholate hydrolysis by bile salt hydrolase (EC 3.5.1.24)
   taurolithocholate + H2O → lithocholate + Taurine  (extracellular space)

Subsystem: Bile acid metabolism